1,4-dimethylbenzene degradation to 4-methylbenzoate in an organism or community that the file does not name
Subsystem of GCA_030296915.1 (dienerlab/2026_strain_course), a genome-scale metabolic model of an organism or community that the file does not name. It holds 9 reactions and 2 genes.

- H2O + NAD + p-Hydroxybenzaldehyde ⇌ 2 H+ + NADH + 4-Hydroxybenzoate in the cytosol. 4-hydroxybenzaldehyde:NAD+ oxidoreductase (EC 1.2.1.28), encoded by AP028031_1_1358.
- H2O + NAD + Benzaldehyde ⇌ 2 H+ + NADH + Benzoate in the cytosol. Benzaldehyde:NAD+ oxidoreductase (EC 1.2.1.28), encoded by AP028031_1_1358.
- NAD + 2-phenylethanol ⇌ H+ + NADH + alpha-Tolualdehyde in the cytosol. Phenylethylalcohol:NAD+ oxidoreductase (EC 1.1.1.1), encoded by AP028031_1_2462.
- NAD + Tyrosol ⇌ H+ + NADH + 4-Hydroxyphenylacetaldehyde in the cytosol. 4-Hydroxyphenylethanol:NAD+ oxidoreductase (EC 1.1.1.1), encoded by AP028031_1_2462.
- H2O + NADP + p-Tolualdehyde ⇌ 2 H+ + NADPH + Toluate in the cytosol. p-Methylbenzaldehyde:NADP+ oxidoreductase (EC 1.2.1.7), encoded by AP028031_1_1358.
- H2O + NAD + p-Tolualdehyde ⇌ 2 H+ + NADH + Toluate in the cytosol. Benzaldehyde dehydrogenase (EC 1.2.1.7), encoded by AP028031_1_1358.
- H2O + NADP + o-Tolualdehyde ⇌ 2 H+ + NADPH + o-Toluate in the cytosol. rxn03934 (EC 1.2.1.7), encoded by AP028031_1_1358.
- H2O + NADP + m-Tolualdehyde ⇌ 2 H+ + NADPH + m-toluate in the cytosol. rxn03935 (EC 1.2.1.7), encoded by AP028031_1_1358.
- H2O + NAD + 3-Hydroxybenzaldehyde ⇌ 2 H+ + NADH + 3-Hydroxybenzoate in the cytosol. 3-hydroxybenzaldehyde:NAD+ oxidoreductase (EC 1.2.1.28), encoded by AP028031_1_1358.